GCF_022845735.1 (pascalaldo/bigg_models_data): Alternate Carbon Metabolism
Organism: an organism or community that the file does not name
82 reactions and 115 genes.
The model file names no subsystems; reactions are grouped by the subsystem or pathway that their identifiers have in BiGG, VMH, KEGG or MetaCyc, so a group may be only a fragment of its pathway.

- 3-Hydroxypropanal + H+ + NADPH <-> 1,3-Propanediol + NADP+ in the cytosol. 1,3-propanediol dehydrogenase, encoded by CLOINNGCF_022845735_03370.
- Arbutin 6-phosphate + H2O -> D-Glucose 6-phosphate + Hydroquinone in the cytosol. Arbutin 6-phosphate glucohydrolase (EC 3.2.1.86), encoded by CLOINNGCF_022845735_02350 or CLOINNGCF_022845735_03680 or CLOINNGCF_022845735_09615 or CLOINNGCF_022845735_10950 or CLOINNGCF_022845735_19895 or CLOINNGCF_022845735_21315 or (CLOINNGCF_022845735_09615 and CLOINNGCF_022845735_19895). MetaNetX MNXR95165.
- D-Glucose 1-phosphate <-> D-Glucose 6-phosphate in the cytosol. Phosphoglucomutase (EC 5.4.2.2, 5.4.2.5, 5.4.2.8), encoded by CLOINNGCF_022845735_02430 or CLOINNGCF_022845735_18745 or CLOINNGCF_022845735_23425 or CLOINNGCF_022845735_24800. KEGG R08639; MetaNetX MNXR102548.
- Acetoacetate + Acetyl-CoA -> Acetoacetyl-CoA + Acetate in the cytosol. Acetyl-CoA:acetoacetyl-CoA transferase (EC 2.8.3.8, 2.8.3.9), encoded by CLOINNGCF_022845735_23275. Rhea 27806, 27807; KEGG R01359; MetaNetX MNXR95193.
- Adenosine + H2O -> Adenine + D-Ribose in the cytosol. Adenosine hydrolase (EC 3.2.2.1, 3.2.2.7, 3.2.2.8), encoded by CLOINNGCF_022845735_21765. Rhea 18669, 18670; KEGG R01245; MetaNetX MNXR95459.
- ATP + D-Ribose -> ADP + H+ + Alpha-D-Ribose 5-phosphate in the cytosol. Ribokinase (EC 2.7.1.15), encoded by CLOINNGCF_022845735_02620 or CLOINNGCF_022845735_14680 or CLOINNGCF_022845735_21760. MetaNetX MNXR103431.
- Alpha-D-Ribose 1-phosphate <-> Alpha-D-Ribose 5-phosphate in the cytosol. Phosphopentomutase (EC 5.4.2.2, 5.4.2.7), encoded by CLOINNGCF_022845735_16055. MetaNetX MNXR103115.
- H2O + Alpha-D-Ribose 5-phosphate -> Phosphate + D-Ribose in the cytosol. Ribose 5-phosphate phosphatase, encoded by CLOINNGCF_022845735_02430 or CLOINNGCF_022845735_04510 or CLOINNGCF_022845735_07735 or CLOINNGCF_022845735_10750. MetaNetX MNXR103410.
- Butanol + NAD+ <-> Butanal + H+ + NADH in the cytosol. Alcohol dehydrogenase (butanol) (EC 1.1.1.-), no gene assigned. Rhea 33199, 33200; KEGG R03544; MetaNetX MNXR95728.
- Allantoate + 2 H2O + 2 H+ -> CO2 + 2 Ammonium + (-)-Ureidoglycolate in the cytosol. Allantoate amidohydrolase (EC 3.5.3.9), encoded by CLOINNGCF_022845735_21515. Rhea 32279, 32280; MetaNetX MNXR95768.
- N-Acetyl-D-mannosamine 6-phosphate <-> N-Acetyl-D-glucosamine 6-phosphate in the cytosol. N-acetylmannosamine 6-phosphate epimerase (EC 5.1.3.9), encoded by CLOINNGCF_022845735_05415 or CLOINNGCF_022845735_06100. Rhea 25257, 25258; KEGG R02087; MetaNetX MNXR95804.
- N-Acetyl-D-glucosamine 6-phosphate + H2O -> Acetate + D-Glucosamine 6-phosphate in the cytosol. N-acetylglucosamine-6-phosphate deacetylase (EC 3.5.1.25), encoded by CLOINNGCF_022845735_01725 or CLOINNGCF_022845735_07700 or CLOINNGCF_022845735_18335. Rhea 22936, 22937; KEGG R02059; MetaNetX MNXR95528.
- D-Glucosamine 6-phosphate + H2O -> D-Fructose 6-phosphate + Ammonium in the cytosol. Glucosamine-6-phosphate deaminase (EC 3.5.99.6), encoded by CLOINNGCF_022845735_01310 or CLOINNGCF_022845735_07720 or CLOINNGCF_022845735_21705. KEGG R00765; MetaNetX MNXR99905.
- D-Fructose 6-phosphate + H2O -> D-Fructose + Phosphate in the cytosol. D-fructose 6-phosphate phosphatase, encoded by CLOINNGCF_022845735_02430 or CLOINNGCF_022845735_04510 or CLOINNGCF_022845735_05880 or CLOINNGCF_022845735_07735 or CLOINNGCF_022845735_10750. MetaNetX MNXR99077.
- ATP + D-Fructose -> ADP + D-Fructose 6-phosphate + H+ in the cytosol. Hexokinase (D-fructose:ATP) (EC 2.7.1.1, 2.7.1.4), encoded by CLOINNGCF_022845735_19055. KEGG R00867; MetaNetX MNXR100614.
- D-Mannitol 1-phosphate + NAD+ <-> D-Fructose 6-phosphate + H+ + NADH in the cytosol. Mannitol-1-phosphate 5-dehydrogenase (EC 1.1.1.17), encoded by CLOINNGCF_022845735_03305 or CLOINNGCF_022845735_03430 or CLOINNGCF_022845735_03435 or CLOINNGCF_022845735_23970. Rhea 19661, 19662; KEGG R02703; MetaNetX MNXR101311.
- D-Mannose 6-phosphate <-> D-Fructose 6-phosphate in the cytosol. Mannose-6-phosphate isomerase (EC 5.3.1.8), encoded by CLOINNGCF_022845735_15100 or CLOINNGCF_022845735_19980 or CLOINNGCF_022845735_20130 or CLOINNGCF_022845735_23950. KEGG R01819; MetaNetX MNXR101382.
- NAD+ + D-Sorbitol 6-phosphate <-> D-Fructose 6-phosphate + H+ + NADH in the cytosol. Sorbitol-6-phosphate dehydrogenase (EC 1.1.1.140), encoded by CLOINNGCF_022845735_24715. Rhea 19837, 19838; KEGG R05607; MetaNetX MNXR104285.
- L-ascorbate-6-phosphate + H2O -> 3-keto-L-gulonate-6-phosphate + H+ in the cytosol. L-ascorbate 6-phosphate lactonase (EC 3.1.1.-), encoded by CLOINNGCF_022845735_02930. Rhea 28803, 28804; KEGG R07677; MetaNetX MNXR138067.
- 3-keto-L-gulonate-6-phosphate + H+ -> CO2 + L-Xylulose 5-phosphate in the cytosol. 3-keto-L-gulonate 6-phosphate decarboxylase (EC 4.1.1.85), no gene assigned. Rhea 14353, 14354; KEGG R07125; MetaNetX MNXR100935.
- L-Xylulose 5-phosphate -> L-Ribulose 5-phosphate in the cytosol. L-xylulose 5-phosphate 3-epimerase (EC 5.-.-.-, 5.1.3.22), encoded by CLOINNGCF_022845735_02960. Rhea 18497, 18498; KEGG R03244; MetaNetX MNXR105224.
- L-Ribulose 5-phosphate <-> D-Xylulose 5-phosphate in the cytosol. L-ribulose-phosphate 4-epimerase (EC 5.1.3.4), encoded by CLOINNGCF_022845735_02955 or CLOINNGCF_022845735_05725 or CLOINNGCF_022845735_24970. Rhea 22368, 22369; KEGG R05850; MetaNetX MNXR103434.
- 6-Phospho-beta-D-glucosyl-(1,4)-D-glucose + H2O -> D-Glucose 6-phosphate + D-Glucose in the cytosol. 6-phospho-beta-glucosidase, encoded by CLOINNGCF_022845735_02350 or CLOINNGCF_022845735_09615 or CLOINNGCF_022845735_10950 or CLOINNGCF_022845735_19895. MetaNetX MNXR96242.
- Cyclic diguanosine monophosphate + H2O -> 5-Phosphoguanylyl(3->5)guanosine + H+ in the cytosol. 3,5-cyclic-nucleotide phosphodiesterase, encoded by CLOINNGCF_022845735_04290 or CLOINNGCF_022845735_04520 or CLOINNGCF_022845735_05765 or CLOINNGCF_022845735_07030 or CLOINNGCF_022845735_07590 or CLOINNGCF_022845735_09185 or CLOINNGCF_022845735_09995 or CLOINNGCF_022845735_10150 or CLOINNGCF_022845735_10225 or CLOINNGCF_022845735_16590 or CLOINNGCF_022845735_16595. MetaNetX MNXR96524.
- Cytidine + H2O -> Cytosine + D-Ribose in the cytosol. Cytidine hydrolase (EC 3.2.2.3, 3.2.2.8), encoded by CLOINNGCF_022845735_21765. Rhea 27958, 27959; KEGG R02137; MetaNetX MNXR97040.
- Diacetylchitobiose-6-phosphate + H2O -> N-Acetyl-D-glucosamine 6-phosphate + N-Acetyl-D-glucosamine in the cytosol. Diacetylchitobiose-6-phosphate hydrolase, encoded by CLOINNGCF_022845735_00985. MetaNetX MNXR96671.
- ATP + Deoxyribose -> 2-Deoxy-D-ribose 5-phosphate + ADP + H+ in the cytosol. Deoxyribokinase (EC 2.7.1.15), encoded by CLOINNGCF_022845735_14680. KEGG R02750; MetaNetX MNXR97781.
- 2-Deoxy-D-ribose 5-phosphate -> Acetaldehyde + Glyceraldehyde 3-phosphate in the cytosol. Deoxyribose-phosphate aldolase (EC 4.1.2.4), encoded by CLOINNGCF_022845735_20090 or CLOINNGCF_022845735_20225. Rhea 12821, 12822; KEGG R01066; MetaNetX MNXR97787.
- Acetaldehyde + H2O + NAD+ -> Acetate + 2 H+ + NADH in the cytosol. Aldehyde dehydrogenase (acetaldehyde, NAD) (EC 1.2.1.3, 1.2.1.5), encoded by CLOINNGCF_022845735_09205. Rhea 25294, 25295; KEGG R00710; MetaNetX MNXR95749.
- Acetaldehyde + H2O + NADP+ -> Acetate + 2 H+ + NADPH in the cytosol. Aldehyde dehydrogenase (acetaldehyde, NADP) (EC 1.2.1.-, 1.2.1.4, 1.2.1.5), encoded by CLOINNGCF_022845735_03370 or CLOINNGCF_022845735_03735. Rhea 25298, 25299; KEGG R00711; MetaNetX MNXR95750.
- Glyceraldehyde 3-phosphate + H2O -> D-Glyceraldehyde + Phosphate in the cytosol. Glyceraldehyde-3-phosphate phosphatase, encoded by CLOINNGCF_022845735_02430.
- D-Glyceraldehyde + H+ + NADH <-> Glycerol + NAD+ in the cytosol. Alcohol dehydrogenase (glycerol) (EC 1.1.1.21, 1.1.1.72), encoded by CLOINNGCF_022845735_02090. Rhea 30027, 30028; KEGG R01036; MetaNetX MNXR95709.
- Glycerol + NAD+ -> Dihydroxyacetone + H+ + NADH in the cytosol. Glycerol dehydrogenase (EC 1.1.1.6), encoded by CLOINNGCF_022845735_20430. Rhea 13769, 13770; KEGG R01034; MetaNetX MNXR100326.
- Dihydroxyacetone + Phosphoenolpyruvate -> Dihydroxyacetone phosphate + Pyruvate in the cytosol. Dihydroxyacetone phosphotransferase (EC 2.7.1.121), encoded by CLOINNGCF_022845735_01620 or (CLOINNGCF_022845735_01625 and CLOINNGCF_022845735_02075) or (CLOINNGCF_022845735_06230 and CLOINNGCF_022845735_21945 and CLOINNGCF_022845735_23900). Rhea 18381, 18382; KEGG R01012; MetaNetX MNXR97364.
- Dihydroxyacetone phosphate + H2O -> Dihydroxyacetone + Phosphate in the cytosol. Alkaline phosphatase (EC 3.1.3.1, 3.1.3.2), encoded by CLOINNGCF_022845735_02430. Rhea 51728, 51729; KEGG R01010; MetaNetX MNXR95764.
- L-Fuculose 1-phosphate <-> Dihydroxyacetone phosphate + L-Lactaldehyde in the cytosol. L-fuculose 1-phosphate aldolase (EC 4.1.2.17), encoded by CLOINNGCF_022845735_02065 or CLOINNGCF_022845735_18615 or CLOINNGCF_022845735_22035. Rhea 12933, 12934; KEGG R02262; MetaNetX MNXR99470.
- Glycerol 3-phosphate + NADP+ <-> Dihydroxyacetone phosphate + H+ + NADPH in the cytosol. Glycerol-3-phosphate dehydrogenase (NADP) (EC 1.1.1.94), encoded by CLOINNGCF_022845735_12820 or CLOINNGCF_022845735_21930. Rhea 11096, 11097; KEGG R00844; MetaNetX MNXR99877.
- D-Tagatose 1,6-biphosphate <-> Dihydroxyacetone phosphate + Glyceraldehyde 3-phosphate in the cytosol. Tagatose-bisphosphate aldolase (EC 4.1.2.40), encoded by CLOINNGCF_022845735_24345 or CLOINNGCF_022845735_24740 or (CLOINNGCF_022845735_15270 and CLOINNGCF_022845735_24740). Rhea 22948, 22949; KEGG R01069; MetaNetX MNXR104798.
- H2O + L-Lactaldehyde + NAD+ -> 2 H+ + L-Lactate + NADH in the cytosol. Lactaldehyde dehydrogenase (EC 1.2.1.22), encoded by CLOINNGCF_022845735_09205. Rhea 14277, 14278; KEGG R01446; MetaNetX MNXR101018.
- H+ + L-Lactaldehyde + NADH <-> (S)-Propane-1,2-diol + NAD+ in the cytosol. Lacaldehyde reductase (S-propane-1,2-diol forming) (EC 1.1.1.77), encoded by CLOINNGCF_022845735_04380. Rhea 15933, 15934; KEGG R02258; MetaNetX MNXR95714.
- (S)-Propane-1,2-diol -> H2O + Propanal in the cytosol. Propanediol dehydratase (EC 4.2.1.28), no gene assigned. MetaNetX MNXR103104.
- H2O + NADP+ + Propanal -> 2 H+ + NADPH + Propionate (n-C3:0) in the cytosol. Aldehyde dehydrogenase (propanal, NADP), encoded by CLOINNGCF_022845735_03370. MetaNetX MNXR95754.
- ADP + Propanoyl phosphate <-> ATP + Propionate (n-C3:0) in the cytosol. Propionate kinase (EC 2.7.2.15), encoded by CLOINNGCF_022845735_13505. MetaNetX MNXR95897.
- ATP + Glycerol -> ADP + Glycerol 3-phosphate + H+ in the cytosol. Glycerol kinase (EC 2.7.1.30), encoded by CLOINNGCF_022845735_11190. Rhea 21644, 21645; KEGG R00847; MetaNetX MNXR100348.
- Glycerol 3-phosphate + H2O -> Glycerol + Phosphate in the cytosol. Glycerol-3-phosphatase (EC 3.1.3.2, 3.1.3.21), encoded by CLOINNGCF_022845735_10750. KEGG R00841; MetaNetX MNXR99894.
- 2-Deoxy-D-ribose 1-phosphate <-> 2-Deoxy-D-ribose 5-phosphate in the cytosol. Phosphopentomutase 2 (deoxyribose) (EC 5.4.2.7), encoded by CLOINNGCF_022845735_16055. Rhea 25205, 25206; KEGG R02749; MetaNetX MNXR103116.
- D-Fructose 1-phosphate + H2O -> D-Fructose + Phosphate in the cytosol. D-fructose 1-phosphate phosphatase, encoded by CLOINNGCF_022845735_02430 or CLOINNGCF_022845735_04510 or CLOINNGCF_022845735_07735 or CLOINNGCF_022845735_10750.
- H2O + Sucrose 6-phosphate -> D-Fructose + D-Glucose 6-phosphate in the cytosol. Beta-fructofuranosidase (EC 3.2.1.26), encoded by CLOINNGCF_022845735_19050. KEGG R03921; MetaNetX MNXR99590.
- ATP + D-Fructose 1-phosphate -> ADP + D-Fructose 1,6-bisphosphate + H+ in the cytosol. Fructose-1-phosphate kinase (EC 2.7.1.56), encoded by CLOINNGCF_022845735_19130 or CLOINNGCF_022845735_19970. Rhea 14213, 14214; MetaNetX MNXR99652.
- Beta D-Galactose -> D-Galactose in the periplasm. Aldose-1-epimerase (EC 5.1.3.3), encoded by CLOINNGCF_022845735_19855. Rhea 28675, 28676; MetaNetX MNXR99987.
- H2O + Melibiose -> D-Galactose + D-Glucose in the cytosol. A-galactosidase (melibiose) (EC 3.2.1.22), encoded by CLOINNGCF_022845735_18320. MetaNetX MNXR138470.
- ATP + D-Galactose <-> ADP + Alpha-D-Galactose 1-phosphate + H+ in the cytosol. Galactokinase (EC 2.7.1.6), encoded by CLOINNGCF_022845735_19860. Rhea 13553, 13554; KEGG R01092; MetaNetX MNXR99985.
- Galactitol 1-phosphate + NAD+ <-> H+ + NADH + D-Tagatose 6-phosphate in the cytosol. Galactitol-1-phosphate dehydrogenase (EC 1.1.1.251), encoded by CLOINNGCF_022845735_03345 or CLOINNGCF_022845735_23490 or CLOINNGCF_022845735_24735. KEGG R05571; MetaNetX MNXR100275.
- ATP + D-Tagatose 6-phosphate -> ADP + H+ + D-Tagatose 1,6-biphosphate in the cytosol. Phosphofructokinase (EC 2.7.1.11, 2.7.1.144, 2.7.1.56), encoded by CLOINNGCF_022845735_10615 or CLOINNGCF_022845735_19130. Rhea 12420, 12421; KEGG R03236; MetaNetX MNXR102509.
- L-Glutamate + Glyoxylate -> 2-Oxoglutarate + Glycine in the cytosol. Glycine transaminase (EC 2.6.1.4, 2.6.1.44), encoded by CLOINNGCF_022845735_09050. Rhea 14089, 14090; KEGG R00372; MetaNetX MNXR100364.
- 6-Phospho-D-gluconate + H2O -> D-Gluconate + Phosphate in the cytosol. Phosphogluconate phosphatase, encoded by CLOINNGCF_022845735_02430.
- D-Gluconate + NAD+ <-> 5-Dehydro-D-gluconate + H+ + NADH in the cytosol. 5-keto-D-gluconate 5-reductase, encoded by CLOINNGCF_022845735_05905.
- H+ + Hydroxypyruvate + NADH -> (R)-Glycerate + NAD+ in the cytosol. Hydroxypyruvate reductase (NADH) (EC 1.1.1.26, 1.1.1.29, 1.1.1.81), encoded by CLOINNGCF_022845735_03375 or CLOINNGCF_022845735_03385. Rhea 17905, 17906; KEGG R01388; MetaNetX MNXR100325.
- 2-Inosose + H+ + NADPH -> Myo-Inositol + NADP+ in the cytosol. Ketoinositol reductase, encoded by CLOINNGCF_022845735_05945. MetaNetX MNXR100838.
- H2O + 2(alpha-D-Mannosyl-6-phosphate)-D-glycerate -> (R)-Glycerate + D-Mannose 6-phosphate in the cytosol. 2-O-alpha-mannosyl-6-phosphate-D-glycerate hydrolase (EC 3.2.1.170), encoded by CLOINNGCF_022845735_23145. KEGG R09645; MetaNetX MNXR101397.
- H2O + D-Mannose 6-phosphate -> D-Mannose + Phosphate in the cytosol. Mannose 6-phosphate phosphatase, encoded by CLOINNGCF_022845735_02430 or CLOINNGCF_022845735_05880 or CLOINNGCF_022845735_07735 or CLOINNGCF_022845735_10750. Rhea 28554, 28555; MetaNetX MNXR101671.
- ATP + D-Mannose -> ADP + H+ + D-Mannose 6-phosphate in the cytosol. Hexokinase (D-mannose:ATP) (EC 2.7.1.1, 2.7.1.7), encoded by CLOINNGCF_022845735_05965. Rhea 11028, 11029; KEGG R01326; MetaNetX MNXR95795.
- D-Mannose 1-phosphate <-> D-Mannose 6-phosphate in the cytosol. Phosphomannomutase (EC 5.4.2.8), encoded by CLOINNGCF_022845735_21940. Rhea 11140, 11141; KEGG R01818; MetaNetX MNXR101729.
- 2-Oxobutanoate + CoA -> Formate + Propanoyl-CoA in the cytosol. 2-Oxobutanoate formate lyase (EC 2.3.1.54), encoded by CLOINNGCF_022845735_14515 or CLOINNGCF_022845735_16450 or (CLOINNGCF_022845735_00710 and CLOINNGCF_022845735_05420) or (CLOINNGCF_022845735_00710 and CLOINNGCF_022845735_05540) or (CLOINNGCF_022845735_15230 and CLOINNGCF_022845735_15235). Rhea 28054, 28055; KEGG R06987; MetaNetX MNXR102135.
- Phosphate + Propanoyl-CoA -> CoA + Propanoyl phosphate in the cytosol. Phosphate acetyltransferase (EC 2.3.1.222, 2.3.1.8), encoded by CLOINNGCF_022845735_02635. Rhea 28046, 28047; KEGG R00921; MetaNetX MNXR102416.
- 2-Phosphoglycolate + H2O -> Glycolate + Phosphate in the cytosol. Phosphoglycolate phosphatase (EC 3.1.3.18), encoded by CLOINNGCF_022845735_05955 or CLOINNGCF_022845735_06700 or CLOINNGCF_022845735_21795. Rhea 14369, 14370; KEGG R01334; MetaNetX MNXR102543.
- H2O + Sucrose -> D-Fructose + D-Glucose in the cytosol. Sucrose hydrolyzing enzyme (EC 2.4.1.10, 2.4.1.4, 2.4.1.9, 3.2.1.10, 3.2.1.20, 3.2.1.26, 3.2.1.48), encoded by CLOINNGCF_022845735_19050. KEGG R00801, R06087; MetaNetX MNXR104638.
- H2O + Alpha,alpha'-Trehalose 6-phosphate -> D-Glucose 6-phosphate + D-Glucose in the cytosol. Trehalose-6-phosphate hydrolase (EC 3.2.1.122, 3.2.1.93), encoded by CLOINNGCF_022845735_00895. Rhea 23008, 23009; KEGG R00837, R06113; MetaNetX MNXR104925.
- H2O + Trehalose -> 2 D-Glucose in the periplasm. Alpha,alpha-trehalase (periplasm) (EC 3.2.1.28), no gene assigned. Rhea 20868, 20869; KEGG R00010, R06103; MetaNetX MNXR95163.
- UDPglucose <-> UDPgalactose in the cytosol. UDPglucose 4-epimerase (EC 5.1.3.2), encoded by CLOINNGCF_022845735_22120 or CLOINNGCF_022845735_22585. Rhea 22168, 22169; KEGG R00291; MetaNetX MNXR143428.
- H2O + Uridine -> D-Ribose + Uracil in the cytosol. Uridine hydrolase (EC 3.2.2.3), encoded by CLOINNGCF_022845735_21765. Rhea 15577, 15578; KEGG R01080; MetaNetX MNXR105161.
- D-Xylose <-> D-Xylulose in the cytosol. Xylose isomerase (EC 5.3.1.5), no gene assigned. Rhea 22816, 22817; KEGG R01432; MetaNetX MNXR105253.
- ATP + D-Xylulose -> ADP + H+ + D-Xylulose 5-phosphate in the cytosol. Xylulokinase (EC 2.7.1.17), encoded by CLOINNGCF_022845735_24945. Rhea 10964, 10965; KEGG R01639; MetaNetX MNXR105255.
- Maltose + Maltotriose -> D-Glucose + Maltotetraose in the cytosol. Amylomaltase (maltotriose) (EC 2.4.1.25), encoded by CLOINNGCF_022845735_08565. MetaNetX MNXR95800.
- Maltose + Maltotetraose -> D-Glucose + Maltopentaose in the cytosol. Amylomaltase (maltotetraose) (EC 2.4.1.25), encoded by CLOINNGCF_022845735_08565. MetaNetX MNXR95801.
- Maltose + Maltopentaose -> D-Glucose + Maltohexaose in the cytosol. Amylomaltase (maltopentaose) (EC 2.4.1.25), encoded by CLOINNGCF_022845735_08565. MetaNetX MNXR95802.
- Maltose + Maltohexaose -> D-Glucose + Maltoheptaose in the cytosol. Amylomaltase (maltohexaose) (EC 2.4.1.25), encoded by CLOINNGCF_022845735_08565. MetaNetX MNXR95803.
- Maltoheptaose + Phosphate <-> D-Glucose 1-phosphate + Maltohexaose in the cytosol. Maltodextrin phosphorylase (maltoheptaose) (EC 2.4.1.1), encoded by CLOINNGCF_022845735_08560. MetaNetX MNXR101634.
- Maltopentaose + Phosphate <-> D-Glucose 1-phosphate + Maltotetraose in the cytosol. Maltodextrin phosphorylase (maltopentaose) (EC 2.4.1.1), encoded by CLOINNGCF_022845735_08560. Rhea 29647, 29648; MetaNetX MNXR101632.
- Maltohexaose + Phosphate <-> D-Glucose 1-phosphate + Maltopentaose in the cytosol. Maltodextrin phosphorylase (maltohexaose) (EC 2.4.1.1), encoded by CLOINNGCF_022845735_08560. Rhea 29683, 29684; MetaNetX MNXR101633.
- H2O + Maltotetraose -> D-Glucose + Maltotriose in the cytosol. Maltodextrin glucosidase (maltotetraose), no gene assigned. MetaNetX MNXR101620.
- H2O + Maltotriose -> D-Glucose + Maltose in the cytosol. Maltodextrin glucosidase (maltotriose) (EC 3.2.1.20), no gene assigned. MetaNetX MNXR101619.